Streptomycin biosynthesis in Oleidesulfovibrio alaskensis G20
Subsystem of KBase model GCF_000012665.1, a genome-scale metabolic model of Oleidesulfovibrio alaskensis G20. It holds 6 reactions and 7 genes.
The model file names no subsystems; reactions are grouped by the subsystem or pathway that their identifiers have in BiGG, VMH, KEGG or MetaCyc, so a group may be only a fragment of its pathway.

- Glucose-1-phosphate + TTP <=> PPi + dTDPglucose in the cytosol. dTTP:alpha-D-glucose-1-phosphate thymidylyltransferase (EC 2.7.7.24), encoded by DDE_RS12405.
- dTDPglucose => H2O + dTDP-4-oxo-6-deoxy-D-glucose in the cytosol. dTDPglucose 4,6-hydro-lyase (EC 4.2.1.46), encoded by DDE_RS10060.
- dTDP-4-oxo-6-deoxy-D-glucose <=> dTDP-4-oxo-L-rhamnose in the cytosol. dTDP-4-dehydro-6-deoxy-D-glucose 3,5-epimerase (EC 5.1.3.13), encoded by DDE_RS16970 and DDE_RS13385.
- NADP + dTDP-rhamnose <=> NADPH + H+ + dTDP-4-oxo-L-rhamnose in the cytosol. dTDP-6-deoxy-L-mannose:NADP+ 4-oxidoreductase (EC 1.1.1.133), encoded by DDE_RS10065.
- H2O + Inositol 3-phosphate => Phosphate + L-Inositol in the cytosol. 1D-myo-Inositol 3-phosphate phosphohydrolase (EC 3.1.3.25), encoded by DDE_RS09135.
- ATP + D-Glucose <=> ADP + H+ + D-glucose-6-phosphate in the cytosol. ATP:D-glucose 6-phosphotransferase (EC 2.7.1.1, 2.7.1.2), encoded by DDE_RS06595.

Genes: DDE_RS16970, DDE_RS13385, DDE_RS10060, DDE_RS12405, DDE_RS09135, DDE_RS06595, DDE_RS10065